Biotin metabolism in Escherichia coli chi7122
Subsystem of AGORA2 Escherichia coli chi7122, a genome-scale metabolic model of Escherichia coli chi7122, version 2.01. It holds 19 reactions and 13 genes.

1. 8-amino-7-oxononanoate synthase (AOXSr), EC 2.3.1.47
   L-alanine + H+ + Pimeloyl-CoA <-> 8-Amino-7-oxononanoate + CO2 + CoA  (cytosol)

2. adenosylmethionine-8-amino-7-oxononanoate transaminase (AMAOTr), EC 2.6.1.62
   8-Amino-7-oxononanoate + S-Adenosyl-L-methionine <-> S-Adenosyl-4-methylthio-2-oxobutanoate + 7,8-Diaminononanoate  (cytosol)
   Genes: 475609.3.817.peg

3. dethiobiotin synthase (DBTS), EC 6.3.3.3
   ATP + CO2 + 7,8-Diaminononanoate -> ADP + Dethiobiotin + 3 H+ + phosphate  (cytosol)
   Genes: 475609.3.1687.peg or 475609.3.821.peg

4. Biotin synthase (BTS4), EC 2.8.1.6
   S-Adenosyl-L-methionine + Dethiobiotin + Sulfur -> Biotin + 5-Deoxyadenosine + H+ + L-methionine  (cytosol)
   Genes: 475609.3.818.peg

5. Biotin-amide amidohydrolase (BAAH)
   Biotin amide + H2O <-> Biotin + Ammonium  (cytosol)
   Genes: BN16_RS02385 or WP_001295506.1

6. Biotin sulfoxide reductase (BSORx), EC 1.-.-.-
   d-biotin d-sulfoxide + H+ + NADH -> Biotin + H2O + NAD+  (cytosol)
   Genes: BN16_RS04305 or WP_000024005.1

7. Biotin sulfoxide reductase (BSORy), EC 1.-.-.-
   d-biotin d-sulfoxide + H+ + NADPH -> Biotin + H2O + NADP+  (cytosol)
   Genes: WP_000024005.1 or BN16_RS04305

8. biotin-carboxyl-carrier-protein:carbon-dioxide ligase (ADP-forming) (BTNCLi)
   Holocarboxylase (biotin covalent bound to Lys residue of apoC) + ATP + Bicarbonate -> ADP + Carboxybiotin-carboxyl-carrier protein + H+ + phosphate  (cytosol)
   Genes: (BN16_RS05690 and BN16_RS02315 and unknown gene and BN16_RS05695) or WP_000815573.1

9. Biotinidase (Biotin) (BTND1), EC 3.5.1.12
   Biocytin + H2O -> Biotin + L-lysine  (cytosol)
   Genes: BN16_RS02385 or WP_001295506.1

10. Malonyl-CoA methyltransferase BioC (MALCOAMT), EC 2.1.1.197
   S-Adenosyl-L-methionine + Malonyl-CoA -> S-Adenosyl-L-homocysteine + Malonyl-CoA methyl ester  (cytosol)

11. Malonyl-CoA condensation catalyzed by FabH (MALCOACD)
   H+ + Malonyl-[acyl-carrier protein] + Malonyl-CoA methyl ester -> 3-ketoglutaryl-ACP methyl ester + CO2 + CoA  (cytosol)

12. 3-ketoacyl-ACP-reductase (FabG) (3OAACPR1)
   3-ketoglutaryl-ACP methyl ester + H+ + NADPH -> 3-hydroxyglutaryl-ACP methyl ester + NADP+  (cytosol)

13. 3-hydroxyacyl-ACP-dehydratase (FabZ) (3HACPR1)
   3-hydroxyglutaryl-ACP methyl ester -> Enoylglutaryl-ACP methyl ester + H2O  (cytosol)

14. Enoyl-ACP-reductase (FabI) (EACPR1)
   Enoylglutaryl-ACP methyl ester + H+ + NADPH -> Glutaryl-ACP methyl ester + NADP+  (cytosol)

15. Glutaryl-ACP condensation catalyzed by FabB or FabF (GACPCD)
   Glutaryl-ACP methyl ester + H+ + Malonyl-[acyl-carrier protein] -> 3-ketopimeloyl-ACP methyl ester + acyl carrier protein + CO2  (cytosol)

16. 3-ketoacyl-ACP-reductase (FabG) (3OAACPR2)
   3-ketopimeloyl-ACP methyl ester + H+ + NADPH -> 3-hydroxypimeloyl-ACP methyl ester + NADP+  (cytosol)

17. 3-hydroxyacyl-ACP-dehydratase (FabZ) (3HACPR2)
   3-hydroxypimeloyl-ACP methyl ester -> Enoylpimeloyl-ACP methyl ester + H2O  (cytosol)

18. Enoyl-ACP-reductase (FabI) (EACPR2)
   Enoylpimeloyl-ACP methyl ester + H+ + NADPH -> NADP+ + Pimeloyl-ACP methyl ester  (cytosol)

19. Cleavage of ester from pimeloyl-ACP methyl ester (BioH) (PMACPME), EC 3.1.1.85
   H2O + Pimeloyl-ACP methyl ester -> H+ + methanol + Pimeloyl-ACP  (cytosol)
   Genes: 475609.3.3595_4.peg